# Galactose metabolism - Arthrobacter sp. UKPF54-2
KEGG pathway artu00052
Organism: Arthrobacter sp. UKPF54-2 (Prokaryotes > Bacteria > Actinomycetota > Arthrobacter)
The steps and any description are KEGG's general ones. This genome's genes are matched to them by orthology.
Only part of this genome's gene assignments is listed here.
Class: Metabolism > Carbohydrate metabolism

Galactose degradation, Leloir pathway, galactose => alpha-D-glucose-1P (module M00632, complete in this genome)
1) D-Galactose => alpha-D-Galactose. Reaction R10619.
2) alpha-D-Galactose => alpha-D-Galactose 1-phosphate. ATP + alpha-D-Galactose <=> ADP + alpha-D-Galactose 1-phosphate (R01092, EC 2.7.1.6). Catalysed by galactokinase: galK (E7Y32_01050).
3) alpha-D-Galactose 1-phosphate + UDP-glucose <=> UDP-alpha-D-galactose + D-Glucose 1-phosphate. UDP-glucose + alpha-D-Galactose 1-phosphate <=> D-Glucose 1-phosphate + UDP-alpha-D-galactose (R00955, EC 2.7.7.12). Catalysed by UDPglucose--hexose-1-phosphate uridylyltransferase: galT (E7Y32_01045).
4) UDP-alpha-D-galactose <=> UDP-glucose. UDP-glucose <=> UDP-alpha-D-galactose (R00291, EC 5.1.3.2). Catalysed by UDP-glucose 4-epimerase: galE (E7Y32_00935), galE (E7Y32_10825).

Further reactions
* D-Galactonate => 2-Dehydro-3-deoxy-D-galactonate. D-Galactonate <=> 2-Dehydro-3-deoxy-D-galactonate + H2O (R03033, EC 4.2.1.6). Catalysed by galactonate dehydratase: dgoD (E7Y32_07750).
* Sucrose => D-Glucose + D-Fructose. Sucrose + H2O <=> D-Fructose + D-Glucose (R00801, EC 3.2.1.20, 3.2.1.26). Catalysed by alpha-glucosidase: E7Y32_02615, E7Y32_02635; beta-fructofuranosidase: E7Y32_08545.
* Raffinose => Melibiose. Raffinose + H2O <=> Melibiose + D-Fructose (R02410, EC 3.2.1.26). Catalysed by beta-fructofuranosidase: E7Y32_08545.
* Stachyose => D-Gal alpha 1->6D-Gal alpha 1->6D-Glucose. Stachyose + H2O <=> D-Gal alpha 1->6D-Gal alpha 1->6D-Glucose + D-Fructose (R03635, EC 3.2.1.26). Catalysed by beta-fructofuranosidase: E7Y32_08545.
* D-Glucose 1-phosphate <=> UDP-glucose. UTP + D-Glucose 1-phosphate <=> Diphosphate + UDP-glucose (R00289, EC 2.7.7.9). Catalysed by UTP--glucose-1-phosphate uridylyltransferase: galU (E7Y32_08440), galU (E7Y32_09730).

Modules complete in this genome
* Galactose degradation, Leloir pathway, galactose => alpha-D-glucose-1P (M00632)
* UDP-Gal biosynthesis, Gal => UDP-Gal (M00554)
* UDP-Galf biosynthesis, UDP-Glc => UDP-Galf (M01004)
